# Degradation of aromatic compounds - Calonectris borealis (Cory's shearwater)
KEGG pathway cbor01220
Organism: Calonectris borealis (Cory's shearwater) (Eukaryotes > Animals > Birds > other Neoaves)
Derived from the reference map by orthology, which does not show that the pathway is active here.
Only part of this genome's gene assignments is listed here.
Class: Pathway map

Microorganisms are known to be capable of degrading diverse chemical substances including man-made chemicals in the environment that are mostly aromatic compounds. This diagram illustrates combination patterns of reaction modules for biodegradation of aromatic compounds, consisting of three main types of ring dihydroxylation modules, followed by meta- or ortho-cleavage modules, together with an optional preprocessing module for converting methyl group to carboxyl group on the aromatic ring.

Reactions:
  epsilon-Caprolactone => 6-Hydroxyhexanoic acid. epsilon-Caprolactone + H2O <=> 6-Hydroxyhexanoic acid (R03751, EC 3.1.1.17). Catalysed by gluconolactonase: 142074027, 142075103.
  6-Hydroxyhexanoic acid => Adipate semialdehyde. 6-Hydroxyhexanoic acid + NADP+ <=> Adipate semialdehyde + NADPH + H+ (R05231, EC 1.1.1.2). Catalysed by alcohol dehydrogenase (NADP+): AKR1A1 (142084831).
  1-Hydroxymethylnaphthalene => 1-Naphthaldehyde. 1-Hydroxymethylnaphthalene + NAD+ <=> 1-Naphthaldehyde + NADH + H+ (R06917, EC 1.1.1.1). Catalysed by S-(hydroxymethyl)glutathione dehydrogenase / alcohol dehydrogenase: 142082042.
  (2-Naphthyl)methanol => 2-Naphthaldehyde. (2-Naphthyl)methanol + NAD+ <=> 2-Naphthaldehyde + NADH + H+ (R06927, EC 1.1.1.1). Catalysed by S-(hydroxymethyl)glutathione dehydrogenase / alcohol dehydrogenase: 142082042.
